One subsystem of MGYG000316505.gff (ParkinsonLab/ChickenGIT_modeling), a genome-scale metabolic model of an organism or community that the file does not name: 17 reactions and 2 genes.

reaction | equation | compartment | EC | gene rule | PMID
Ethanol:NAD+ oxidoreductase | NAD + Ethanol ⇌ H+ + NADH + Acetaldehyde | cytosol | 1.1.1.1 | MGYG000316505_21_19317_21902 | -
Glycerol:NAD+ oxidoreductase | NAD + Glycerol ⇌ H+ + NADH + D-Glyceraldehyde | cytosol | 1.1.1.1 | MGYG000316505_21_19317_21902 | -
Retinol:NAD+ oxidoreductase | NAD + Retinol ⇌ H+ + NADH + Retinal | cytosol | 1.1.1.1 | MGYG000316505_21_19317_21902 | -
Propane-1,3-diol:NAD+ 1-oxidoreductase | H+ + NADH + Propanal ⇌ NAD + Optal | cytosol | 1.1.1.1 | MGYG000316505_15_46689_45541 or MGYG000316505_21_19317_21902 | -
Phenylethylalcohol:NAD+ oxidoreductase | NAD + 2-phenylethanol ⇌ H+ + NADH + alpha-Tolualdehyde | cytosol | 1.1.1.1 | MGYG000316505_21_19317_21902 | -
4-Hydroxyphenylethanol:NAD+ oxidoreductase | NAD + Tyrosol ⇌ H+ + NADH + 4-Hydroxyphenylacetaldehyde | cytosol | 1.1.1.1 | MGYG000316505_21_19317_21902 | -
rxn03282 | NAD + 5beta-Cholestane-3alpha,7alpha,26-triol ⇌ H+ + NADH + 3alpha,7alpha-Dihydroxy-5beta-cholestan-26-al | cytosol | 1.1.1.1 | MGYG000316505_21_19317_21902 | -
3,4-Dihydroxyphenylethyleneglycol:NAD+ oxidoreductase | NAD + 3,4-Dihydroxyphenylethyleneglycol ⇌ H+ + NADH + 3,4-Dihydroxymandelaldehyde | cytosol | 1.1.1.1 | MGYG000316505_21_19317_21902 | -
3-Methylbutanol:NAD(P) oxidoreductase | NAD + Isoamyl alcohol ⇌ H+ + NADH + 3-Methylbutanal | cytosol | 1.1.1.1 | MGYG000316505_21_19317_21902 | -
1-hydroxymethylnaphthalene:NAD+ oxidoreductase | NAD + 1-Naphthalenemethanol ⇌ H+ + NADH + 1-Naphthaldehyde | cytosol | 1.1.1.1 | MGYG000316505_21_19317_21902 | -
(2-naphthyl)methanol:NAD+ oxidoreductase | NAD + (2-Naphthyl)methanol ⇌ H+ + NADH + 2-Naphthaldehyde | cytosol | 1.1.1.1 | MGYG000316505_21_19317_21902 | -
Trichloroethanol:NAD+ oxidoreductase | H+ + NADH + Chloral hydrate → H2O + NAD + Trichloroethanol | cytosol | 1.1.1.1 | MGYG000316505_21_19317_21902 | -
alcophosphamide:NAD+ oxidoreductase | H+ + NADH + Aldophosphamide ⇌ NAD + Alcophosphamide | cytosol | 1.1.1.1 | MGYG000316505_21_19317_21902 | -
2-phenyl-1,3-propanediol monocarbamate:NAD+ oxidoreductase | NAD + 2-Phenyl-1,3-propanediol monocarbamate ⇌ H+ + NADH + 3-Carbamoyl-2-phenylpropionaldehyde | cytosol | 1.1.1.1 | MGYG000316505_21_19317_21902 | -
4-hydroxy-5-phenyltetrahydro-1,3-oxazin-2-one:NAD+ oxidoreductase | NAD + 4-Hydroxy-5-phenyltetrahydro-1,3-oxazin-2-one ⇌ H+ + NADH + 5-Phenyl-1,3-oxazinane-2,4-dione | cytosol | 1.1.1.1 | MGYG000316505_21_19317_21902 | -
trans-3-Chloro-2-propene-1-ol:NAD+ oxidoreductase | NAD + trans-3-Chloro-2-propene-1-ol ⇌ H+ + NADH + 3-Chloroallyl aldehyde | cytosol | 1.1.1.1 | MGYG000316505_21_19317_21902 | -
cis-3-Chloro-2-propene-1-ol:NAD+ oxidoreductase | NAD + cis-3-Chloro-2-propene-1-ol ⇌ H+ + NADH + cis-3-Chloroallyl aldehyde | cytosol | 1.1.1.1 | MGYG000316505_21_19317_21902 | -

Genes: MGYG000316505_21_19317_21902, MGYG000316505_15_46689_45541

Subsystem: L-valine degradation II